# Microbial metabolism in diverse environments - Streptomyces violaceoruber (part 2 of 2)
KEGG pathway svu01120
Organism: Streptomyces violaceoruber (Prokaryotes > Bacteria > Actinomycetota > Streptomyces)
The steps and any description are KEGG's general ones. This genome's genes are matched to them by orthology.

## Further reactions
- (S)-3-Hydroxybutanoyl-CoA <=> Acetoacetyl-CoA. (S)-3-Hydroxybutanoyl-CoA + NADP+ <=> Acetoacetyl-CoA + NADPH + H+ (R01976, EC 1.1.1.157). Catalysed by 3-hydroxybutyryl-CoA dehydrogenase: B1H20_00970, B1H20_04075, B1H20_04905, B1H20_25290, B1H20_29130, B1H20_30410.
- Oxaloacetate <=> Phosphoenolpyruvate. GTP + Oxaloacetate <=> GDP + Phosphoenolpyruvate + CO2 (R00431, EC 4.1.1.32). Catalysed by phosphoenolpyruvate carboxykinase (GTP): B1H20_23240.
- Oxaloacetate <=> Phosphoenolpyruvate. ITP + Oxaloacetate <=> IDP + Phosphoenolpyruvate + CO2 (R00726, EC 4.1.1.32). Catalysed by phosphoenolpyruvate carboxykinase (GTP): B1H20_23240.
- L-Glutamate <=> L-Glutamine. 2 L-Glutamate + NADP+ <=> L-Glutamine + 2-Oxoglutarate + NADPH + H+ (R00114, EC 1.4.1.13). Catalysed by glutamate synthase (NADPH) large chain: B1H20_07015; glutamate synthase (NADPH) small chain: gltD.
- L-Glutamate <=> 2-Oxoglutarate. L-Glutamate + NAD+ + H2O <=> 2-Oxoglutarate + Ammonia + NADH + H+ (R00243, EC 1.4.1.2). Catalysed by glutamate dehydrogenase: B1H20_12105.
- 2-Oxoglutarate <=> Succinyl-CoA. 2-Oxoglutarate + CoA + NAD+ <=> Succinyl-CoA + CO2 + NADH + H+ (R08549, EC 1.2.1.105). Catalysed by dihydrolipoyl dehydrogenase: B1H20_07775; multifunctional 2-oxoglutarate metabolism enzyme: B1H20_24855.
- L-Glutamate <=> 4-Aminobutanoate. L-Glutamate <=> 4-Aminobutanoate + CO2 (R00261, EC 4.1.1.15). Catalysed by glutamate decarboxylase: B1H20_19655.
- 4-Aminobutanoate <=> Succinate semialdehyde. 4-Aminobutanoate + 2-Oxoglutarate <=> Succinate semialdehyde + L-Glutamate (R01648, EC 2.6.1.19). Catalysed by 4-aminobutyrate aminotransferase: B1H20_29815; 4-aminobutyrate aminotransferase / (S)-3-amino-2-methylpropionate transaminase / 5-aminovalerate transaminase: B1H20_26890.
- L-Glutamate <=> L-Glutamyl-tRNA(Glu). tRNA(Glu) + L-Glutamate + ATP <=> L-Glutamyl-tRNA(Glu) + Diphosphate + AMP (R05578, EC 6.1.1.17). Catalysed by glutamyl-tRNA synthetase: B1H20_26365.
- L-Glutamyl-tRNA(Glu) <=> (S)-4-Amino-5-oxopentanoate. L-Glutamyl-tRNA(Glu) + NADPH + H+ <=> (S)-4-Amino-5-oxopentanoate + tRNA(Glu) + NADP+ (R04109, EC 1.2.1.70). Catalysed by glutamyl-tRNA reductase: B1H20_20085.
- (S)-4-Amino-5-oxopentanoate <=> 5-Aminolevulinate. 5-Aminolevulinate <=> (S)-4-Amino-5-oxopentanoate (R02272, EC 5.4.3.8). Catalysed by glutamate-1-semialdehyde 2,1-aminomutase: B1H20_02190, B1H20_13930.
- 5-Aminolevulinate <=> Porphobilinogen. 2 5-Aminolevulinate <=> Porphobilinogen + 2 H2O (R00036, EC 4.2.1.24). Catalysed by porphobilinogen synthase: B1H20_20100.
- Porphobilinogen <=> Hydroxymethylbilane. 4 Porphobilinogen + H2O <=> Hydroxymethylbilane + 4 Ammonia (R00084, EC 2.5.1.61). Catalysed by hydroxymethylbilane synthase: B1H20_16185, B1H20_20090.
- Hydroxymethylbilane <=> Uroporphyrinogen III. Hydroxymethylbilane <=> Uroporphyrinogen III + H2O (R03165, EC 4.2.1.75). Catalysed by uroporphyrinogen-III synthase: B1H20_11920; uroporphyrinogen III methyltransferase / synthase: B1H20_20095.
- Uroporphyrinogen III <=> Precorrin 2. 2 S-Adenosyl-L-methionine + Uroporphyrinogen III <=> 2 S-Adenosyl-L-homocysteine + Precorrin 2 (R03194, EC 2.1.1.107). Catalysed by uroporphyrin-III C-methyltransferase / precorrin-2 dehydrogenase / sirohydrochlorin ferrochelatase: B1H20_04705; uroporphyrinogen III methyltransferase / synthase: B1H20_20095.
- Precorrin 2 <=> Sirohydrochlorin. Precorrin 2 + NAD+ <=> Sirohydrochlorin + NADH + H+ (R03947, EC 1.3.1.76). Catalysed by uroporphyrin-III C-methyltransferase / precorrin-2 dehydrogenase / sirohydrochlorin ferrochelatase: B1H20_04705.
- Isocitrate <=> Glyoxylate. Isocitrate <=> Succinate + Glyoxylate (R00479, EC 4.1.3.1). Catalysed by isocitrate/methylisocitrate lyase: B1H20_00980.
- 3-Phospho-D-glycerate <=> 3-Phosphonooxypyruvate. 3-Phospho-D-glycerate + NAD+ <=> 3-Phosphonooxypyruvate + NADH + H+ (R01513, EC 1.1.1.95). Catalysed by D-3-phosphoglycerate dehydrogenase / 2-oxoglutarate reductase: B1H20_26045, B1H20_34040.
- D-Fructose 6-phosphate <=> D-Erythrose 4-phosphate. D-Fructose 6-phosphate + Orthophosphate <=> Acetyl phosphate + D-Erythrose 4-phosphate + H2O (R00761, EC 4.1.2.22). Catalysed by xylulose-5-phosphate/fructose-6-phosphate phosphoketolase: B1H20_00785.
- D-Fructose 6-phosphate <=> D-Fructose 1,6-bisphosphate. Diphosphate + D-Fructose 6-phosphate <=> Orthophosphate + D-Fructose 1,6-bisphosphate (R00764, EC 2.7.1.90). Catalysed by ATP-dependent phosphofructokinase / diphosphate-dependent phosphofructokinase: B1H20_03000, B1H20_25510.
- D-Ribose 5-phosphate <=> 5-Phospho-alpha-D-ribose 1-diphosphate. ATP + D-Ribose 5-phosphate <=> AMP + 5-Phospho-alpha-D-ribose 1-diphosphate (R01049, EC 2.7.6.1). Catalysed by ribose-phosphate pyrophosphokinase: B1H20_12930.
- Hydrogen sulfide + O-Acetyl-L-serine <=> Acetate + L-Cysteine. O-Acetyl-L-serine + Hydrogen sulfide <=> L-Cysteine + Acetate (R00897, EC 2.5.1.47). Catalysed by cysteine synthase: B1H20_01910.
- L-Serine <=> 5,10-Methylenetetrahydromethanopterin. L-Serine + 5,6,7,8-Tetrahydromethanopterin <=> 5,10-Methylenetetrahydromethanopterin + Glycine + H2O (R09099, EC 2.1.2.1). Catalysed by glycine hydroxymethyltransferase: glyA, B1H20_25185, B1H20_25820.
- 2-Phospho-D-glycerate <=> 3-Phospho-D-glycerate (R01518, EC 5.4.2.11). Catalysed by 2,3-bisphosphoglycerate-dependent phosphoglycerate mutase: B1H20_19245; 2,3-bisphosphoglycerate-dependent phosphoglycerate mutase: B1H20_26155.
- alpha-D-Glucose 6-phosphate <=> beta-D-Fructose 6-phosphate (R02740, EC 5.3.1.9). Catalysed by glucose-6-phosphate isomerase: B1H20_06560.
- Homogentisate <=> 4-Maleylacetoacetate. Homogentisate + Oxygen <=> 4-Maleylacetoacetate (R02519, EC 1.13.11.5). Catalysed by homogentisate 1,2-dioxygenase: B1H20_05540.
- Maleylpyruvate <=> 3-Fumarylpyruvate (R03868, EC 5.2.1.4). Catalysed by maleylpyruvate isomerase: B1H20_06635, B1H20_34150.
- 4-Hydroxybenzoate <=> Phenol. 4-Hydroxybenzoate <=> Phenol + CO2 (R01238, EC 4.1.1.61). Catalysed by flavin prenyltransferase: B1H20_13875.
- Links Coenzyme M + 5-Methyl-H4SPT and 2-(Methylthio)ethanesulfonate + Tetrahydrosarcinapterin. 5-Methyl-H4SPT + Coenzyme M + 2 Sodium cation(side 1) <=> Tetrahydrosarcinapterin + 2-(Methylthio)ethanesulfonate + 2 Sodium cation(side 2) (R12291, EC 7.2.1.4). Catalysed by tetrahydromethanopterin S-methyltransferase subunit A: B1H20_29990.
- S-(Hydroxymethyl)glutathione <=> S-Formylglutathione. S-(Hydroxymethyl)glutathione + NAD+ <=> S-Formylglutathione + NADH + H+ (R06983, EC 1.1.1.284). Catalysed by S-(hydroxymethyl)glutathione dehydrogenase / alcohol dehydrogenase: B1H20_05495, B1H20_08415.
- D-Gluconic acid <=> 6-Phospho-D-gluconate. ATP + D-Gluconic acid <=> ADP + 6-Phospho-D-gluconate (R01737, EC 2.7.1.12). Catalysed by gluconokinase: B1H20_05365.
- L-Aspartate 4-semialdehyde <=> (2S,4S)-4-Hydroxy-2,3,4,5-tetrahydrodipicolinate. L-Aspartate 4-semialdehyde + Pyruvate <=> (2S,4S)-4-Hydroxy-2,3,4,5-tetrahydrodipicolinate + H2O (R10147, EC 4.3.3.7). Catalysed by 4-hydroxy-tetrahydrodipicolinate synthase: B1H20_06420, B1H20_27165.
- L-2,4-Diaminobutanoate <=> 1,3-Diaminopropane. L-2,4-Diaminobutanoate <=> 1,3-Diaminopropane + CO2 (R07650, EC 4.1.1.86). Catalysed by L-2,4-diaminobutyrate decarboxylase: B1H20_11030, B1H20_30140.
- Ectoine <=> 5-Hydroxyectoine. Ectoine + 2-Oxoglutarate + Oxygen <=> 5-Hydroxyectoine + Succinate + CO2 (R08050, EC 1.14.11.55). Catalysed by ectoine hydroxylase: B1H20_06325.
- 3-Hydroxypimeloyl-CoA <=> 3-Oxopimeloyl-CoA. 3-Hydroxypimeloyl-CoA + NAD+ <=> 3-Oxopimeloyl-CoA + NADH + H+ (R05305, EC 1.1.1.35). Catalysed by 3-hydroxyacyl-CoA dehydrogenase / enoyl-CoA hydratase / 3-hydroxybutyryl-CoA epimerase: B1H20_29740, B1H20_31430.
- 3-Oxopimeloyl-CoA <=> Glutaryl-CoA. 3-Oxopimeloyl-CoA + CoA <=> Glutaryl-CoA + Acetyl-CoA (R05586, EC 2.3.1.16). Catalysed by acetyl-CoA acyltransferase: B1H20_06965, B1H20_08565, B1H20_08435, B1H20_28545.
- Xanthine <=> Urate. Xanthine + NAD+ + H2O <=> Urate + NADH + H+ (R02103, EC 1.17.1.4). Catalysed by xanthine dehydrogenase YagR molybdenum-binding subunit: B1H20_00800, B1H20_02540; xanthine dehydrogenase YagS FAD-binding subunit: B1H20_00805, B1H20_02545; xanthine dehydrogenase YagT iron-sulfur-binding subunit: B1H20_00810, B1H20_02550.
- Urate <=> 5-Hydroxyisourate. Urate + Oxygen + H2O <=> 5-Hydroxyisourate + Hydrogen peroxide (R02106, EC 1.7.3.3). Catalysed by urate oxidase: B1H20_29460.
- 5-Hydroxyisourate <=> 5-Hydroxy-2-oxo-4-ureido-2,5-dihydro-1H-imidazole-5-carboxylate. 5-Hydroxyisourate + H2O <=> 5-Hydroxy-2-oxo-4-ureido-2,5-dihydro-1H-imidazole-5-carboxylate (R06601, EC 3.5.2.17). Catalysed by 5-hydroxyisourate hydrolase: B1H20_29455.
- 5-Hydroxy-2-oxo-4-ureido-2,5-dihydro-1H-imidazole-5-carboxylate <=> (S)-Allantoin. 5-Hydroxy-2-oxo-4-ureido-2,5-dihydro-1H-imidazole-5-carboxylate <=> (S)-Allantoin + CO2 (R06604, EC 4.1.1.97). Catalysed by 2-oxo-4-hydroxy-4-carboxy-5-ureidoimidazoline decarboxylase: B1H20_22500, B1H20_29450.
- (S)-Allantoin <=> Allantoate. (S)-Allantoin + H2O <=> Allantoate (R02425, EC 3.5.2.5). Catalysed by allantoinase: B1H20_29580.
- Allantoate <=> (S)-Ureidoglycolate + Urea. Allantoate + H2O <=> (S)-Ureidoglycolate + Urea (R02422, EC 3.5.3.4). Catalysed by allantoicase: B1H20_10295, B1H20_29585.
- Urea <=> HCO3- + Ammonia. Urea + 2 H2O <=> HCO3- + 2 Ammonia (R13420, EC 3.5.1.5). Catalysed by urease subunit alpha: B1H20_03040, B1H20_33995; urease subunit beta: B1H20_03045, B1H20_33990; urease subunit gamma: B1H20_03050, B1H20_33985.
- Ammonia <=> L-Glutamine. ATP + L-Glutamate + Ammonia <=> ADP + Orthophosphate + L-Glutamine (R00253, EC 6.3.1.2). Catalysed by glutamine synthetase: B1H20_02345, B1H20_07850, B1H20_07910, B1H20_08115.
- 1,3,7-Trimethyluric acid <=> 3,6,8-Trimethylallantoin. 1,3,7-Trimethyluric acid + Oxygen + 2 H2O <=> 3,6,8-Trimethylallantoin + CO2 + Hydrogen peroxide (R07981, EC 1.7.3.3). Catalysed by urate oxidase: B1H20_29460.
- Acrylic acid <=> Propenoyl-CoA. Acetyl-CoA + Acrylic acid <=> Acetate + Propenoyl-CoA (R05509, EC 2.8.3.12). Catalysed by glutaconate CoA-transferase, subunit A: B1H20_29140; glutaconate CoA-transferase, subunit B: B1H20_29135.
- Acrylic acid <=> Acrylamide. Acrylic acid + Ammonia <=> Acrylamide + H2O (R05551, EC 3.5.1.4). Catalysed by amidase: B1H20_02780, B1H20_18905, B1H20_23890, B1H20_28340, B1H20_30070.
- O-Succinyl-L-homoserine + Hydrogen sulfide <=> L-Homocysteine + Succinate (R01288, EC 2.5.1.48). Catalysed by cystathionine gamma-synthase: B1H20_23085.
- Anthranilate <=> Anthraniloyl-CoA. ATP + Anthranilate + CoA <=> AMP + Diphosphate + Anthraniloyl-CoA (R00982, EC 6.2.1.32). Catalysed by 2-aminobenzoate-CoA ligase: B1H20_28110.
- Anthraniloyl-CoA <=> 2-Amino-5-oxocyclohex-1-enecarbonyl-CoA. Anthraniloyl-CoA + Oxygen + 2 NADH + 2 H+ <=> 2-Amino-5-oxocyclohex-1-enecarbonyl-CoA + H2O + 2 NAD+ (R03998, EC 1.14.13.40). Catalysed by anthraniloyl-CoA monooxygenase: B1H20_28090.
- Anthraniloyl-CoA <=> 2-Amino-5-oxocyclohex-1-enecarbonyl-CoA. Anthraniloyl-CoA + Oxygen + 2 NADPH + 2 H+ <=> 2-Amino-5-oxocyclohex-1-enecarbonyl-CoA + H2O + 2 NADP+ (R03999, EC 1.14.13.40). Catalysed by anthraniloyl-CoA monooxygenase: B1H20_28090.
- Thiosulfate <=> Sulfite. Thiosulfate + Cyanide ion <=> Sulfite + Thiocyanate (R01931, EC 2.8.1.1). Catalysed by thiosulfate/3-mercaptopyruvate sulfurtransferase: B1H20_15915, B1H20_19010, B1H20_27645.
- D-Glucose 1-phosphate <=> UDP-glucose. UTP + D-Glucose 1-phosphate <=> Diphosphate + UDP-glucose (R00289, EC 2.7.7.9). Catalysed by UTP--glucose-1-phosphate uridylyltransferase: B1H20_13345.
- UDP-glucose <=> UDP-glucuronate. UDP-glucose + H2O + 2 NAD+ <=> UDP-glucuronate + 2 NADH + 2 H+ (R00286, EC 1.1.1.22). Catalysed by UDPglucose 6-dehydrogenase: B1H20_12435.
- O-Phospho-L-serine <=> L-Serine. O-Phospho-L-serine + H2O <=> L-Serine + Orthophosphate (R00582, EC 3.1.3.3). Catalysed by phosphoserine phosphatase: B1H20_06045.
- (R)-Lactate <=> Pyruvate. (R)-Lactate + NAD+ <=> Pyruvate + NADH + H+ (R00704, EC 1.1.1.28). Catalysed by D-lactate dehydrogenase: B1H20_07500.
- Ethanol <=> Acetaldehyde. Ethanol + NADP+ <=> Acetaldehyde + NADPH + H+ (R00746, EC 1.1.1.2). Catalysed by alcohol dehydrogenase (NADP+): B1H20_00390.
- Ethanol <=> Acetaldehyde. Ethanol + NAD+ <=> Acetaldehyde + NADH + H+ (R00754, EC 1.1.1.1). Catalysed by S-(hydroxymethyl)glutathione dehydrogenase / alcohol dehydrogenase: B1H20_05495, B1H20_08415; alcohol dehydrogenase, propanol-preferring: B1H20_01380, B1H20_32195.
- D-Fructose 1-phosphate <=> Glycerone phosphate. D-Fructose 1-phosphate <=> Glycerone phosphate + D-Glyceraldehyde (R02568, EC 4.1.2.13). Catalysed by fructose-bisphosphate aldolase, class II: B1H20_15645, B1H20_33770.
- alpha-D-Glucose <=> beta-D-Glucose (R01602, EC 5.1.3.3). Catalysed by aldose 1-epimerase: B1H20_09060, B1H20_15655.
- D-Glucono-1,5-lactone <=> D-Gluconic acid. D-Glucono-1,5-lactone + H2O <=> D-Gluconic acid (R01519, EC 3.1.1.17). Catalysed by gluconolactonase: B1H20_13650.
- beta-D-Glucose <=> beta-D-Glucose 6-phosphate. ATP + beta-D-Glucose <=> ADP + beta-D-Glucose 6-phosphate (R01600, EC 2.7.1.2). Catalysed by glucokinase: B1H20_01965, B1H20_07535, B1H20_19555, B1H20_29660.
- beta-D-Glucose <=> beta-D-Glucose 6-phosphate. Polyphosphate + beta-D-Glucose <=> Polyphosphate + beta-D-Glucose 6-phosphate (R02187, EC 2.7.1.63). Catalysed by polyphosphate glucokinase: B1H20_23645.
- alpha-D-Glucose <=> alpha-D-Glucose 6-phosphate. ATP + alpha-D-Glucose <=> ADP + alpha-D-Glucose 6-phosphate (R01786, EC 2.7.1.2). Catalysed by glucokinase: B1H20_01965, B1H20_07535, B1H20_19555, B1H20_29660.
- alpha-D-Glucose <=> alpha-D-Glucose 6-phosphate. Polyphosphate + alpha-D-Glucose <=> Polyphosphate + alpha-D-Glucose 6-phosphate (R02189, EC 2.7.1.63). Catalysed by polyphosphate glucokinase: B1H20_23645.
- D-Glucose 1-phosphate <=> alpha-D-Glucose 6-phosphate (R00959, EC 5.4.2.2). Catalysed by phosphoglucomutase: B1H20_00960.
- Butanal <=> Butanoyl-CoA. Butanal + CoA + NAD+ <=> Butanoyl-CoA + NADH + H+ (R01172, EC 1.2.1.10). Catalysed by acetaldehyde dehydrogenase: B1H20_29070.
- Butanoyl-CoA <=> Crotonoyl-CoA. Butanoyl-CoA + NADP+ <=> Crotonoyl-CoA + NADPH + H+ (R09738, EC 1.3.1.86). Catalysed by crotonyl-CoA reductase: B1H20_30390.
- myo-Inositol <=> 2,4,6/3,5-Pentahydroxycyclohexanone. myo-Inositol + NAD+ <=> 2,4,6/3,5-Pentahydroxycyclohexanone + NADH + H+ (R01183, EC 1.1.1.18). Catalysed by myo-inositol 2-dehydrogenase / D-chiro-inositol 1-dehydrogenase: B1H20_29635.
- 2,4,6/3,5-Pentahydroxycyclohexanone <=> 3D-3,5/4-Trihydroxycyclohexane-1,2-dione. 2,4,6/3,5-Pentahydroxycyclohexanone <=> 3D-3,5/4-Trihydroxycyclohexane-1,2-dione + H2O (R02782, EC 4.2.1.44). Catalysed by inosose dehydratase: B1H20_10640.
- 3D-3,5/4-Trihydroxycyclohexane-1,2-dione <=> 5-Deoxy-D-glucuronate. 3D-3,5/4-Trihydroxycyclohexane-1,2-dione + H2O <=> 5-Deoxy-D-glucuronate (R08603, EC 3.7.1.22). Catalysed by 3D-(3,5/4)-trihydroxycyclohexane-1,2-dione acylhydrolase (decyclizing): B1H20_10620.
- 5-Deoxy-D-glucuronate <=> 2-Deoxy-5-keto-D-gluconic acid (R08503, EC 5.3.1.30). Catalysed by 5-deoxy-glucuronate isomerase: B1H20_10625.
- 2-Deoxy-5-keto-D-gluconic acid <=> 2-Deoxy-5-keto-D-gluconic acid 6-phosphate. 2-Deoxy-5-keto-D-gluconic acid + ATP <=> 2-Deoxy-5-keto-D-gluconic acid 6-phosphate + ADP (R05661, EC 2.7.1.92). Catalysed by 5-dehydro-2-deoxygluconokinase: B1H20_10635.
- Benzoyl phosphate <=> Benzoate. Benzoyl phosphate + H2O <=> Benzoate + Orthophosphate (R01421, EC 3.6.1.7). Catalysed by acylphosphatase: B1H20_26540.
- Cholesterol <=> Cholest-4-en-3-one. Cholesterol + Oxygen <=> Cholest-4-en-3-one + Hydrogen peroxide (R01459, EC 1.1.3.6). Catalysed by cholesterol oxidase: B1H20_22190, B1H20_33225.
- Cholest-4-en-3-one <=> Delta4-Dafachronic acid. Cholest-4-en-3-one + 6 Reduced ferredoxin + 6 H+ + 3 Oxygen <=> Delta4-Dafachronic acid + 6 Oxidized ferredoxin + 4 H2O (R11357, EC 1.14.15.29). Catalysed by cholest-4-en-3-one 26-monooxygenase: B1H20_08570.
- Delta4-Dafachronic acid <=> (25S)-3-Oxocholest-4-en-26-oyl-CoA. ATP + Delta4-Dafachronic acid + CoA <=> AMP + Diphosphate + (25S)-3-Oxocholest-4-en-26-oyl-CoA (R10770, EC 6.2.1.42). Catalysed by 3-oxocholest-4-en-26-oate---CoA ligase: B1H20_00635.
- (25S)-3-Oxocholest-4-en-26-oyl-CoA <=> 3-Oxocholest-4,24-dien-26-oyl-CoA. (25S)-3-Oxocholest-4-en-26-oyl-CoA + Acceptor <=> 3-Oxocholest-4,24-dien-26-oyl-CoA + Reduced acceptor (R13463, EC 1.3.99.-). Catalysed by 3-oxocholest-4-en-26-oyl-CoA dehydrogenase alpha subunit: B1H20_00745, B1H20_17605; 3-oxocholest-4-en-26-oyl-CoA dehydrogenase beta subunit: B1H20_16570, B1H20_17615.
- (25R)-3-Oxocholest-4-en-26-oate <=> (25R)-3-Oxocholest-4-en-26-oyl-CoA. (25R)-3-Oxocholest-4-en-26-oate + ATP + CoA <=> (25R)-3-Oxocholest-4-en-26-oyl-CoA + AMP + Diphosphate (R13461, EC 6.2.1.42). Catalysed by 3-oxocholest-4-en-26-oate---CoA ligase: B1H20_00635.
- Pyridoxine <=> Pyridoxal. Pyridoxine + NADP+ <=> Pyridoxal + NADPH + H+ (R01708, EC 1.1.1.65). Catalysed by pyridoxine 4-dehydrogenase: B1H20_08820, B1H20_13715, B1H20_15270.
- Pyridoxamine <=> Pyridoxal. Pyridoxamine + H2O + Oxygen <=> Pyridoxal + Ammonia + Hydrogen peroxide (R01710, EC 1.4.3.5). Catalysed by pyridoxamine 5'-phosphate oxidase: B1H20_20515, B1H20_20785.
- Pyridoxine <=> Pyridoxal. Pyridoxine + Oxygen <=> Pyridoxal + Hydrogen peroxide (R01711, EC 1.4.3.5). Catalysed by pyridoxamine 5'-phosphate oxidase: B1H20_20515, B1H20_20785.
- L-Homoserine <=> O-Phospho-L-homoserine. ATP + L-Homoserine <=> ADP + O-Phospho-L-homoserine (R01771, EC 2.7.1.39). Catalysed by homoserine kinase: B1H20_25145.
- O-Phospho-L-homoserine <=> L-Threonine. O-Phospho-L-homoserine + H2O <=> L-Threonine + Orthophosphate (R01466, EC 4.2.3.1). Catalysed by threonine synthase: B1H20_14780, B1H20_17970, B1H20_23735, B1H20_25140.
- L-Threonine <=> Glycine. L-Threonine <=> Glycine + Acetaldehyde (R00751, EC 4.1.2.48). Catalysed by threonine aldolase: B1H20_02025.
- L-Homoserine <=> L-Aspartate 4-semialdehyde. L-Homoserine + NAD+ <=> L-Aspartate 4-semialdehyde + NADH + H+ (R01773, EC 1.1.1.3). Catalysed by homoserine dehydrogenase: B1H20_25135.
- L-Homoserine <=> L-Aspartate 4-semialdehyde. L-Homoserine + NADP+ <=> L-Aspartate 4-semialdehyde + NADPH + H+ (R01775, EC 1.1.1.3). Catalysed by homoserine dehydrogenase: B1H20_25135.
- L-Homoserine <=> O-Succinyl-L-homoserine. Succinyl-CoA + L-Homoserine <=> CoA + O-Succinyl-L-homoserine (R01777, EC 2.3.1.46). Catalysed by homoserine O-acetyltransferase/O-succinyltransferase: B1H20_01435.
- 3-[(3aS,4S,7aS)-7a-Methyl-1,5-dioxo-octahydro-1H-inden-4-yl]propanoate <=> 3-[(3aS,4S,7aS)-7a-Methyl-1,5-dioxo-octahydro-1H-inden-4-yl]propanoyl-CoA. ATP + 3-[(3aS,4S,7aS)-7a-Methyl-1,5-dioxo-octahydro-1H-inden-4-yl]propanoate + CoA <=> AMP + Diphosphate + 3-[(3aS,4S,7aS)-7a-Methyl-1,5-dioxo-octahydro-1H-inden-4-yl]propanoyl-CoA (R10769, EC 6.2.1.41). Catalysed by HIP---CoA ligase: B1H20_20855.
- 3-[(3aS,4S,7aS)-7a-Methyl-1,5-dioxo-octahydro-1H-inden-4-yl]propanoyl-CoA <=> 3-[(3aS,4S,5R,7aS)-5-Hydroxy-7a-methyl-1-oxooctahydro-1H-inden-4-yl]propanoyl-CoA (R13475, EC 1.1.-.-). Catalysed by hydroxylacyl dehydrogenase: B1H20_06975.
- epsilon-Caprolactone <=> 6-Hydroxyhexanoic acid. epsilon-Caprolactone + H2O <=> 6-Hydroxyhexanoic acid (R03751, EC 3.1.1.17). Catalysed by gluconolactonase: B1H20_13650.
- N-Succinyl-LL-2,6-diaminoheptanedioate <=> LL-2,6-Diaminoheptanedioate. N-Succinyl-LL-2,6-diaminoheptanedioate + H2O <=> Succinate + LL-2,6-Diaminoheptanedioate (R02734, EC 3.5.1.18). Catalysed by succinyl-diaminopimelate desuccinylase: B1H20_24060.
- LL-2,6-Diaminoheptanedioate <=> meso-2,6-Diaminoheptanedioate (R02735, EC 5.1.1.7). Catalysed by diaminopimelate epimerase: B1H20_27395.
- meso-2,6-Diaminoheptanedioate <=> L-Lysine. meso-2,6-Diaminoheptanedioate <=> L-Lysine + CO2 (R00451, EC 4.1.1.20). Catalysed by diaminopimelate decarboxylase: B1H20_22535, B1H20_25130, B1H20_32230.
- L-Fuculose 1-phosphate <=> (S)-Lactaldehyde + Glycerone phosphate. L-Fuculose 1-phosphate <=> Glycerone phosphate + (S)-Lactaldehyde (R02262, EC 4.1.2.17). Catalysed by L-fuculose-phosphate aldolase: B1H20_06245.
- D-Fructose <=> D-Fructose 1-phosphate. Protein N(pi)-phospho-L-histidine + D-Fructose <=> Protein histidine + D-Fructose 1-phosphate (R03232, EC 2.7.1.202). Catalysed by fructose PTS system EIIBC or EIIC component: B1H20_00495.
- 2-Carboxy-2,5-dihydro-5-oxofuran-2-acetate <=> 2-Oxo-2,3-dihydrofuran-5-acetate. 2-Carboxy-2,5-dihydro-5-oxofuran-2-acetate <=> 2-Oxo-2,3-dihydrofuran-5-acetate + CO2 (R03470, EC 4.1.1.44). Catalysed by 4-carboxymuconolactone decarboxylase: B1H20_02170; 3-oxoadipate enol-lactonase / 4-carboxymuconolactone decarboxylase: B1H20_29670.
- D-Allose 6-phosphate <=> D-Allulose 6-phosphate (R09030, EC 5.3.1.6). Catalysed by ribose 5-phosphate isomerase B: B1H20_10145.
- 3-Hydroxy-3-(4-methylpent-3-en-1-yl)glutaryl-CoA <=> 7-Methyl-3-oxo-6-octenoyl-CoA. 3-Hydroxy-3-(4-methylpent-3-en-1-yl)glutaryl-CoA <=> 7-Methyl-3-oxo-6-octenoyl-CoA + Acetate (R08090, EC 4.1.3.4). Catalysed by hydroxymethylglutaryl-CoA lyase: B1H20_11005.
- 7-Methyl-3-oxo-6-octenoyl-CoA <=> 5-Methylhex-4-enoyl-CoA + Acetyl-CoA. 7-Methyl-3-oxo-6-octenoyl-CoA + CoA <=> 5-Methylhex-4-enoyl-CoA + Acetyl-CoA (R08091, EC 2.3.1.16). Catalysed by acetyl-CoA acyltransferase: B1H20_06965, B1H20_08565, B1H20_08435, B1H20_28545.
- (2E)-5-Methylhexa-2,4-dienoyl-CoA <=> 3-Hydroxy-5-methylhex-4-enoyl-CoA. (2E)-5-Methylhexa-2,4-dienoyl-CoA + H2O <=> 3-Hydroxy-5-methylhex-4-enoyl-CoA (R08093, EC 4.2.1.17). Catalysed by enoyl-CoA hydratase: B1H20_25660, B1H20_30100; 3-hydroxyacyl-CoA dehydrogenase / enoyl-CoA hydratase / 3-hydroxybutyryl-CoA epimerase: B1H20_29740, B1H20_31430.
- 3-Hydroxy-5-methylhex-4-enoyl-CoA <=> 5-Methyl-3-oxo-4-hexenoyl-CoA. 3-Hydroxy-5-methylhex-4-enoyl-CoA + NAD+ <=> 5-Methyl-3-oxo-4-hexenoyl-CoA + NADH + H+ (R08094, EC 1.1.1.35). Catalysed by 3-hydroxyacyl-CoA dehydrogenase / enoyl-CoA hydratase / 3-hydroxybutyryl-CoA epimerase: B1H20_29740, B1H20_31430.
- 5-Methyl-3-oxo-4-hexenoyl-CoA <=> 3-Methylcrotonyl-CoA. 5-Methyl-3-oxo-4-hexenoyl-CoA + CoA <=> 3-Methylcrotonyl-CoA + Acetyl-CoA (R08095, EC 2.3.1.16). Catalysed by acetyl-CoA acyltransferase: B1H20_06965, B1H20_08565, B1H20_08435, B1H20_28545.
- 2-Aminoethylphosphonate <=> Phosphonoacetaldehyde. 2-Aminoethylphosphonate + Pyruvate <=> Phosphonoacetaldehyde + L-Alanine (R04152, EC 2.6.1.37). Catalysed by 2-aminoethylphosphonate-pyruvate transaminase: B1H20_34160.
- O-Phospho-L-serine <=> 3-Phosphonooxypyruvate. O-Phospho-L-serine + 2-Oxoglutarate <=> 3-Phosphonooxypyruvate + L-Glutamate (R04173, EC 2.6.1.52). Catalysed by phosphoserine aminotransferase: B1H20_20370.
- 2,3,4,5-Tetrahydrodipicolinate <=> (2S,4S)-4-Hydroxy-2,3,4,5-tetrahydrodipicolinate. 2,3,4,5-Tetrahydrodipicolinate + NAD+ + H2O <=> (2S,4S)-4-Hydroxy-2,3,4,5-tetrahydrodipicolinate + NADH + H+ (R04198, EC 1.17.1.8). Catalysed by 4-hydroxy-tetrahydrodipicolinate reductase: B1H20_27140.
- 2,3,4,5-Tetrahydrodipicolinate <=> (2S,4S)-4-Hydroxy-2,3,4,5-tetrahydrodipicolinate. 2,3,4,5-Tetrahydrodipicolinate + NADP+ + H2O <=> (2S,4S)-4-Hydroxy-2,3,4,5-tetrahydrodipicolinate + NADPH + H+ (R04199, EC 1.17.1.8). Catalysed by 4-hydroxy-tetrahydrodipicolinate reductase: B1H20_27140.
- 2,3,4,5-Tetrahydrodipicolinate <=> N-Succinyl-2-L-amino-6-oxoheptanedioate. Succinyl-CoA + 2,3,4,5-Tetrahydrodipicolinate + H2O <=> CoA + N-Succinyl-2-L-amino-6-oxoheptanedioate (R04365, EC 2.3.1.117). Catalysed by 2,3,4,5-tetrahydropyridine-2,6-dicarboxylate N-succinyltransferase: B1H20_06425.
- N-Succinyl-LL-2,6-diaminoheptanedioate <=> N-Succinyl-2-L-amino-6-oxoheptanedioate. N-Succinyl-LL-2,6-diaminoheptanedioate + 2-Oxoglutarate <=> N-Succinyl-2-L-amino-6-oxoheptanedioate + L-Glutamate (R04475, EC 2.6.1.17). Catalysed by acetylornithine/N-succinyldiaminopimelate aminotransferase: B1H20_04815; N-succinyldiaminopimelate aminotransferase: B1H20_15680.
- Chloroacetaldehyde <=> Chloroacetic acid. Chloroacetaldehyde + NAD+ + H2O <=> Chloroacetic acid + NADH + H+ (R05286, EC 1.2.1.3). Catalysed by aldehyde dehydrogenase (NAD+): B1H20_04245, B1H20_05500, B1H20_08530, B1H20_19620, B1H20_22910.
- Chloroacetic acid <=> Glycolate. Chloroacetic acid + H2O <=> Glycolate + Hydrochloric acid (R05287, EC 3.8.1.2). Catalysed by 2-haloacid dehalogenase: B1H20_32200.
- trans-3-Chloro-2-propene-1-ol <=> trans-3-Chloroallyl aldehyde. trans-3-Chloro-2-propene-1-ol + NAD+ <=> trans-3-Chloroallyl aldehyde + NADH + H+ (R05233, EC 1.1.1.1). Catalysed by S-(hydroxymethyl)glutathione dehydrogenase / alcohol dehydrogenase: B1H20_05495, B1H20_08415; alcohol dehydrogenase, propanol-preferring: B1H20_01380, B1H20_32195.
- trans-3-Chloroallyl aldehyde <=> trans-3-Chloroacrylic acid. trans-3-Chloroallyl aldehyde + H2O <=> trans-3-Chloroacrylic acid + 2 H+ (R05237, EC 1.2.1.3). Catalysed by aldehyde dehydrogenase (NAD+): B1H20_04245, B1H20_05500, B1H20_08530, B1H20_19620, B1H20_22910.
- cis-3-Chloro-2-propene-1-ol <=> cis-3-Chloroallyl aldehyde. cis-3-Chloro-2-propene-1-ol + NAD+ <=> cis-3-Chloroallyl aldehyde + NADH + H+ (R05234, EC 1.1.1.1). Catalysed by S-(hydroxymethyl)glutathione dehydrogenase / alcohol dehydrogenase: B1H20_05495, B1H20_08415; alcohol dehydrogenase, propanol-preferring: B1H20_01380, B1H20_32195.
- cis-3-Chloroallyl aldehyde <=> cis-3-Chloroacrylic acid. cis-3-Chloroallyl aldehyde + H2O <=> cis-3-Chloroacrylic acid + 2 H+ (R05238, EC 1.2.1.3). Catalysed by aldehyde dehydrogenase (NAD+): B1H20_04245, B1H20_05500, B1H20_08530, B1H20_19620, B1H20_22910.
- Benzoylacetyl-CoA <=> Benzoyl-CoA. Benzoylacetyl-CoA + CoA <=> Benzoyl-CoA + Acetyl-CoA (R05506, EC 2.3.1.16). Catalysed by acetyl-CoA acyltransferase: B1H20_06965, B1H20_08565, B1H20_08435, B1H20_28545.
- 3-(3-Hydroxyphenyl)propanoic acid <=> 3-(2,3-Dihydroxyphenyl)propanoate. 3-(3-Hydroxyphenyl)propanoic acid + Oxygen + NADH + H+ <=> 3-(2,3-Dihydroxyphenyl)propanoate + H2O + NAD+ (R06786, EC 1.14.13.127). Catalysed by 3-(3-hydroxy-phenyl)propionate hydroxylase: B1H20_27330.
- Phenylpropanoate <=> cis-3-(Carboxy-ethyl)-3,5-cyclo-hexadiene-1,2-diol. Phenylpropanoate + Oxygen + NADH + H+ <=> cis-3-(Carboxy-ethyl)-3,5-cyclo-hexadiene-1,2-diol + NAD+ (R06782, EC 1.14.12.19). Catalysed by 3-phenylpropionate/trans-cinnamate dioxygenase ferredoxin reductase component: B1H20_07440, B1H20_09215; 3-phenylpropionate/trans-cinnamate dioxygenase ferredoxin component: B1H20_06470.
- D-Mannonate <=> 2-Dehydro-3-deoxy-D-gluconate. D-Mannonate <=> 2-Dehydro-3-deoxy-D-gluconate + H2O (R05606, EC 4.2.1.8). Catalysed by mannonate dehydratase: B1H20_32110.
- 1-Hydroxymethylnaphthalene <=> 1-Naphthaldehyde. 1-Hydroxymethylnaphthalene + NAD+ <=> 1-Naphthaldehyde + NADH + H+ (R06917, EC 1.1.1.1). Catalysed by S-(hydroxymethyl)glutathione dehydrogenase / alcohol dehydrogenase: B1H20_05495, B1H20_08415; alcohol dehydrogenase, propanol-preferring: B1H20_01380, B1H20_32195.
- (2-Naphthyl)methanol <=> 2-Naphthaldehyde. (2-Naphthyl)methanol + NAD+ <=> 2-Naphthaldehyde + NADH + H+ (R06927, EC 1.1.1.1). Catalysed by S-(hydroxymethyl)glutathione dehydrogenase / alcohol dehydrogenase: B1H20_05495, B1H20_08415; alcohol dehydrogenase, propanol-preferring: B1H20_01380, B1H20_32195.
- 2-Phenylacetamide <=> Phenylacetic acid. 2-Phenylacetamide + H2O <=> Phenylacetic acid + Ammonia (R02540, EC 3.5.1.4). Catalysed by amidase: B1H20_02780, B1H20_18905, B1H20_23890, B1H20_28340, B1H20_30070.
- Benzamide <=> Benzoate. Benzamide + H2O <=> Benzoate + Ammonia (R05590, EC 3.5.1.4). Catalysed by amidase: B1H20_02780, B1H20_18905, B1H20_23890, B1H20_28340, B1H20_30070.
- Trinitrotoluene <=> 4-Hydroxylamino-2,6-dinitrotoluene. Trinitrotoluene + 2 NADPH + 2 H+ <=> 4-Hydroxylamino-2,6-dinitrotoluene + 2 NADP+ + H2O (R08014, EC 1.-.-.-). Catalysed by N-ethylmaleimide reductase: B1H20_06335.
- Trinitrotoluene <=> 4-Hydroxylamino-2,6-dinitrotoluene. Trinitrotoluene + 2 NADH + 2 H+ <=> 4-Hydroxylamino-2,6-dinitrotoluene + 2 NAD+ + H2O (R08017, EC 1.-.-.-). Catalysed by N-ethylmaleimide reductase: B1H20_06335.
- Trinitrotoluene <=> 2-Hydroxylamino-4,6-dinitrotoluene. Trinitrotoluene + 2 NADH + 2 H+ <=> 2-Hydroxylamino-4,6-dinitrotoluene + 2 NAD+ + H2O (R08042, EC 1.-.-.-). Catalysed by N-ethylmaleimide reductase: B1H20_06335.
- 1D-chiro-Inositol <=> 1-Keto-D-chiro-inositol. 1D-chiro-Inositol + NAD+ <=> 1-Keto-D-chiro-inositol + NADH + H+ (R09951, EC 1.1.1.369). Catalysed by myo-inositol 2-dehydrogenase / D-chiro-inositol 1-dehydrogenase: B1H20_29635.
- Methanesulfonic acid <=> Sulfite. Methanesulfonic acid + Reduced FMN + Oxygen <=> FMN + Sulfite + H2O + Formaldehyde (R10206, EC 1.14.14.34, 1.14.14.5). Catalysed by FMN reductase: B1H20_16235; alkanesulfonate monooxygenase: B1H20_02875.
- 2-Aminoethylphosphonate <=> Phosphonoacetaldehyde. 2-Aminoethylphosphonate + Oxygen + H2O <=> Phosphonoacetaldehyde + Ammonia + Hydrogen peroxide (R13389, EC 1.5.3.27). Catalysed by 2-(methylaminoethyl)phosphonate oxidase: B1H20_11325.
- 3,24-Dioxocholest-4-en-26-oyl-CoA <=> 3-Oxochol-4-en-24-oyl-CoA. 3,24-Dioxocholest-4-en-26-oyl-CoA + CoA <=> 3-Oxochol-4-en-24-oyl-CoA + Propanoyl-CoA (R13467, EC 2.3.1.16). Catalysed by acetyl-CoA acyltransferase: B1H20_06965, B1H20_08565, B1H20_08435, B1H20_28545.
- (22S)-Hydroxy-3-oxochol-4-en-24-oyl-CoA <=> 3,22-Dioxochol-4-en-24-oyl-CoA. (22S)-Hydroxy-3-oxochol-4-en-24-oyl-CoA + NAD+ <=> 3,22-Dioxochol-4-en-24-oyl-CoA + NADH + H+ (R13470, EC 1.1.1.-). Catalysed by (22S)-hydroxy-3-oxochol-4-en-24-oyl-CoA dehydrogenase: B1H20_08410.
- 3,22-Dioxochol-4-en-24-oyl-CoA <=> 3-Oxopregnene-20-carboxyl-CoA. 3,22-Dioxochol-4-en-24-oyl-CoA + CoA <=> 3-Oxopregnene-20-carboxyl-CoA + Acetyl-CoA (R13471, EC 2.3.1.16). Catalysed by acetyl-CoA acyltransferase: B1H20_06965, B1H20_08565, B1H20_08435, B1H20_28545.
- 3-Oxo-4,17-pregnadiene-20-carboxyl-CoA <=> 17-Hydroxy-3-oxo-4-pregnene-20-carboxyl-CoA. 3-Oxo-4,17-pregnadiene-20-carboxyl-CoA + H2O <=> 17-Hydroxy-3-oxo-4-pregnene-20-carboxyl-CoA (R13473, EC 4.2.1.-). Catalysed by 3-oxo-4,17-pregnadiene-20-carboxyl-CoA hydratase alpha subunit: B1H20_17610; 3-oxo-4,17-pregnadiene-20-carboxyl-CoA hydratase beta subunit: B1H20_17620.
- 17-Hydroxy-3-oxo-4-pregnene-20-carboxyl-CoA <=> Androstenedione. 17-Hydroxy-3-oxo-4-pregnene-20-carboxyl-CoA <=> Androstenedione + Propanoyl-CoA (R13474, EC 4.1.3.-). Catalysed by 17-hydroxy-3-oxo-4-pregnene-20-carboxyl-CoA lyase: B1H20_17625.
- (2E)-3-[(3aS,4S,5R,7aS)-5-Hydroxy-7a-methyl-1-oxooctahydro-1H-inden-4-yl]prop-2-enoyl-CoA <=> 3-[(3aS,4S,5R,7aS)-5-Hydroxy-7a-methyl-1-oxooctahydro-1H-inden-4-yl]-3-hydroxypropanoyl-CoA. (2E)-3-[(3aS,4S,5R,7aS)-5-Hydroxy-7a-methyl-1-oxooctahydro-1H-inden-4-yl]prop-2-enoyl-CoA + H2O <=> 3-[(3aS,4S,5R,7aS)-5-Hydroxy-7a-methyl-1-oxooctahydro-1H-inden-4-yl]-3-hydroxypropanoyl-CoA (R13477, EC 4.2.1.-). Catalysed by enoyl-CoA hydratase: B1H20_05465.
- 3-[(3aS,4S,5R,7aS)-5-Hydroxy-7a-methyl-1-oxooctahydro-1H-inden-4-yl]-3-oxopropanoyl-CoA <=> (3aS,4S,5R,7aS)-5-Hydroxy-7a-methyl-1-oxooctahydro-1H-indene-4-carboxyl-CoA + Acetyl-CoA. 3-[(3aS,4S,5R,7aS)-5-Hydroxy-7a-methyl-1-oxooctahydro-1H-inden-4-yl]-3-oxopropanoyl-CoA + CoA <=> (3aS,4S,5R,7aS)-5-Hydroxy-7a-methyl-1-oxooctahydro-1H-indene-4-carboxyl-CoA + Acetyl-CoA (R13479, EC 2.3.1.16). Catalysed by acetyl-CoA acyltransferase: B1H20_06965, B1H20_08565, B1H20_08435, B1H20_28545.
- (3aS,4S,5R,7aS)-5-Hydroxy-7a-methyl-1-oxooctahydro-1H-indene-4-carboxyl-CoA <=> (7aS)-7a-Methyl-1,5-dioxo-2,3,5,6,7,7a-hexahydro-1H-indene-4-carboxyl-CoA (R13480). Catalysed by hydroxylacyl dehydrogenase: B1H20_06975; acyl-CoA dehydrogenase: B1H20_06950.
- (3R)-2-(2-carboxyethyl)-3-methyl-6-oxocyclohex-1-ene-1-carboxyl-CoA <=> 9-Carboxy-6-methyl-3,7-dioxononanoyl-CoA. (3R)-2-(2-carboxyethyl)-3-methyl-6-oxocyclohex-1-ene-1-carboxyl-CoA + H2O <=> 9-Carboxy-6-methyl-3,7-dioxononanoyl-CoA (R13482, EC 4.1.-.-). Catalysed by COCHEA-CoA hydrolase beta subunit: B1H20_06945.
- 9-Carboxy-6-methyl-3,7-dioxononanoyl-CoA <=> 7-Carboxy-4-methyl-5-oxoheptanoyl-CoA. 9-Carboxy-6-methyl-3,7-dioxononanoyl-CoA + CoA <=> 7-Carboxy-4-methyl-5-oxoheptanoyl-CoA + Acetyl-CoA (R13483, EC 2.3.1.16). Catalysed by acetyl-CoA acyltransferase: B1H20_06965, B1H20_08565, B1H20_08435, B1H20_28545.

## Other genes on the map
- B1H20_31415: CoA transferase [K01796; EC 5.1.99.4]
- B1H20_08420: 3-alpha,7-alpha, 12-alpha-trihydroxy-5-beta-cholest-24-enoyl-CoA hydratase [K28218; EC 4.2.1.-]
- B1H20_20675: acyl-CoA dehydrogenase [K28222; EC 1.3.99.-]
- B1H20_06930: short-chain dehydrogenase [K28225; EC 1.1.-.-]
- B1H20_06935: enoyl-CoA hydratase [K28227; EC 4.1.-.-]
- B1H20_06980: acyl-CoA dehydrogenase [K28230; EC 1.3.99.-]
- B1H20_06985: acyl-CoA dehydrogenase [K28231; EC 1.3.99.-]

## Modules complete in this genome
- Ectoine biosynthesis, aspartate => ectoine (M00033)
- Pentose phosphate pathway (Pentose phosphate cycle) (M00004)
- Pentose phosphate pathway, oxidative phase, glucose-6P => ribulose-5P (M00006)
- Pentose phosphate pathway, non-oxidative phase, fructose-6P => ribose-5P (M00007)
- Assimilatory sulfate reduction, sulfate => H2S (M00176)
- Phosphate acetyltransferase-acetate kinase pathway, acetyl-CoA => acetate (M00579)
- CAM (Crassulacean acid metabolism), dark (M00168)
- Methylcitrate cycle (M00982)

## Related pathways
- Glycolysis / Gluconeogenesis; Citrate cycle (TCA cycle); Pentose phosphate pathway; Fructose and mannose metabolism; Ascorbate and aldarate metabolism; Purine metabolism; Glycine, serine and threonine metabolism; Lysine biosynthesis; Lysine degradation; Tyrosine metabolism; Phenylalanine metabolism; Benzoate degradation; Phosphonate and phosphinate metabolism; Inositol phosphate metabolism; Pyruvate metabolism; Dioxin degradation; Xylene degradation; Chloroalkane and chloroalkene degradation; Naphthalene degradation; Aminobenzoate degradation; Glyoxylate and dicarboxylate metabolism; Nitrotoluene degradation; Styrene degradation; Methane metabolism; Carbon fixation by Calvin cycle; Other carbon fixation pathways; Vitamin B6 metabolism; Nicotinate and nicotinamide metabolism; Pinene, camphor and geraniol degradation; Nitrogen metabolism; Sulfur metabolism; Caprolactam degradation; Steroid degradation
